Amino sugar and nucleotide sugar metabolism - Salmonella enterica subsp. enterica serovar Paratyphi B
KEGG pathway spq00520
Organism: Salmonella enterica subsp. enterica serovar Paratyphi B (Prokaryotes > Bacteria > Enterobacteria > Salmonella)
The steps and any description are KEGG's general ones. This genome's genes are matched to them by orthology.
Class: Metabolism > Glycan biosynthesis and metabolism

UDP-MurNAc biosynthesis, Fru-6P => UDP-MurNAc (module M00995, complete in this genome):
(1) D-Fructose 6-phosphate => D-Glucosamine 6-phosphate. L-Glutamine + D-Fructose 6-phosphate <=> L-Glutamate + D-Glucosamine 6-phosphate (R00768, EC 2.6.1.16). Catalysed by glutamine---fructose-6-phosphate transaminase (isomerizing): SPAB_04802.
(2) D-Glucosamine 6-phosphate <=> alpha-D-Glucosamine 1-phosphate. alpha-D-Glucosamine 1-phosphate <=> D-Glucosamine 6-phosphate (R02060, EC 5.4.2.10). Catalysed by phosphoglucosamine mutase: SPAB_04108.
(3) alpha-D-Glucosamine 1-phosphate => N-Acetyl-alpha-D-glucosamine 1-phosphate. Acetyl-CoA + alpha-D-Glucosamine 1-phosphate <=> CoA + N-Acetyl-alpha-D-glucosamine 1-phosphate (R05332, EC 2.3.1.157). Catalysed by bifunctional UDP-N-acetylglucosamine pyrophosphorylase / glucosamine-1-phosphate N-acetyltransferase: SPAB_04803.
(4) N-Acetyl-alpha-D-glucosamine 1-phosphate => UDP-N-acetyl-alpha-D-glucosamine. UTP + N-Acetyl-alpha-D-glucosamine 1-phosphate <=> Diphosphate + UDP-N-acetyl-alpha-D-glucosamine (R00416, EC 2.7.7.23). Catalysed by bifunctional UDP-N-acetylglucosamine pyrophosphorylase / glucosamine-1-phosphate N-acetyltransferase: SPAB_04803.
(5) UDP-N-acetyl-alpha-D-glucosamine => UDP-N-acetyl-3-(1-carboxyvinyl)-D-glucosamine. Phosphoenolpyruvate + UDP-N-acetyl-alpha-D-glucosamine <=> UDP-N-acetyl-3-(1-carboxyvinyl)-D-glucosamine + Orthophosphate (R00660, EC 2.5.1.7). Catalysed by UDP-N-acetylglucosamine 1-carboxyvinyltransferase: SPAB_04124.
(6) UDP-N-acetyl-3-(1-carboxyvinyl)-D-glucosamine => UDP-N-acetylmuramate. UDP-N-acetylmuramate + NAD+ <=> UDP-N-acetyl-3-(1-carboxyvinyl)-D-glucosamine + NADH + H+ (R03191, EC 1.3.1.98). Catalysed by UDP-N-acetylmuramate dehydrogenase: SPAB_05124. Alternatively: UDP-N-acetylmuramate + NADP+ <=> UDP-N-acetyl-3-(1-carboxyvinyl)-D-glucosamine + NADPH + H+ (R03192, EC 1.3.1.98). Catalysed by UDP-N-acetylmuramate dehydrogenase: SPAB_05124.

UDP-Glc biosynthesis, Glc => UDP-Glc (module M00549, complete in this genome):
(1) alpha-D-Glucose => alpha-D-Glucose 6-phosphate. ATP + alpha-D-Glucose <=> ADP + alpha-D-Glucose 6-phosphate (R01786, EC 2.7.1.2). Catalysed by glucokinase: SPAB_00557.
(2) alpha-D-Glucose 6-phosphate <=> D-Glucose 1-phosphate. D-Glucose 1-phosphate <=> alpha-D-Glucose 6-phosphate (R00959, EC 5.4.2.2). Catalysed by phosphoglucomutase: SPAB_02840.
(3) D-Glucose 1-phosphate <=> UDP-glucose. UTP + D-Glucose 1-phosphate <=> Diphosphate + UDP-glucose (R00289, EC 2.7.7.9). Catalysed by UTP--glucose-1-phosphate uridylyltransferase: SPAB_00932, SPAB_01489.

GDP-Man biosynthesis, Fru-6P => GDP-Man (module M01000, complete in this genome):
(1) D-Fructose 6-phosphate <=> D-Mannose 6-phosphate. D-Mannose 6-phosphate <=> D-Fructose 6-phosphate (R00772, EC 5.3.1.8). Catalysed by mannose-6-phosphate isomerase: SPAB_01852.
(2) D-Mannose 6-phosphate <=> D-Mannose 1-phosphate (R01818, EC 5.4.2.8). Catalysed by phosphomannomutase: SPAB_00926, SPAB_00948.
(3) D-Mannose 1-phosphate <=> GDP-mannose. GTP + D-Mannose 1-phosphate <=> Diphosphate + GDP-mannose (R00885, EC 2.7.7.13). Catalysed by mannose-1-phosphate guanylyltransferase: SPAB_00925, SPAB_00947.

UDP-Gal biosynthesis, Gal => UDP-Gal (module M00554, complete in this genome):
(1) alpha-D-Galactose => alpha-D-Galactose 1-phosphate. ATP + alpha-D-Galactose <=> ADP + alpha-D-Galactose 1-phosphate (R01092, EC 2.7.1.6). Catalysed by galactokinase: SPAB_02747.
(2) alpha-D-Galactose 1-phosphate <=> UDP-alpha-D-galactose. UDP-glucose + alpha-D-Galactose 1-phosphate <=> D-Glucose 1-phosphate + UDP-alpha-D-galactose (R00955, EC 2.7.7.12). Catalysed by UDPglucose--hexose-1-phosphate uridylyltransferase: SPAB_02746.

UDP-Galf biosynthesis, UDP-Glc => UDP-Galf (module M01004, complete in this genome):
(1) UDP-glucose <=> UDP-alpha-D-galactose (R00291, EC 5.1.3.2). Catalysed by UDP-glucose 4-epimerase: SPAB_02745.
(2) UDP-alpha-D-galactose <=> UDP-alpha-D-galactofuranose (R00505, EC 5.4.99.9). Catalysed by UDP-galactopyranose mutase: SPAB_02814.

Further reactions:
1,6-Anhydro-N-acetyl-beta-muramate => N-Acetylmuramic acid 6-phosphate. ATP + 1,6-Anhydro-N-acetyl-beta-muramate + H2O <=> ADP + N-Acetylmuramic acid 6-phosphate (R12755, EC 2.7.1.170). Catalysed by anhydro-N-acetylmuramic acid kinase: SPAB_01875.
UDP-glucose => UDP-glucuronate. UDP-glucose + H2O + 2 NAD+ <=> UDP-glucuronate + 2 NADH + 2 H+ (R00286, EC 1.1.1.22). Catalysed by UDPglucose 6-dehydrogenase: SPAB_00953.
N-Acetyl-D-glucosamine => N-Acetyl-D-glucosamine 6-phosphate. ATP + N-Acetyl-D-glucosamine <=> ADP + N-Acetyl-D-glucosamine 6-phosphate (R01201, EC 2.7.1.59). Catalysed by N-acetylglucosamine kinase: SPAB_02298.
D-Glucosamine 6-phosphate => D-Fructose 6-phosphate. D-Glucosamine 6-phosphate + H2O <=> D-Fructose 6-phosphate + Ammonia (R00765, EC 3.5.99.6). Catalysed by glucosamine-6-phosphate deaminase: SPAB_02859.
UDP-N-acetyl-alpha-D-glucosamine <=> UDP-N-acetyl-D-mannosamine (R00420, EC 5.1.3.14). Catalysed by UDP-N-acetylglucosamine 2-epimerase (non-hydrolysing): SPAB_04865.
N-Acetyl-D-mannosamine => N-Acetyl-D-mannosamine 6-phosphate. ATP + N-Acetyl-D-mannosamine <=> ADP + N-Acetyl-D-mannosamine 6-phosphate (R02705, EC 2.7.1.60). Catalysed by N-acylmannosamine kinase: SPAB_04160.
N-Acetyl-D-mannosamine 6-phosphate <=> N-Acetyl-D-glucosamine 6-phosphate. N-Acetyl-D-glucosamine 6-phosphate <=> N-Acetyl-D-mannosamine 6-phosphate (R02087, EC 5.1.3.9). Catalysed by N-acylglucosamine-6-phosphate 2-epimerase: SPAB_02411, SPAB_04161.
N-Acetyl-D-glucosamine 6-phosphate => D-Glucosamine 6-phosphate. N-Acetyl-D-glucosamine 6-phosphate + H2O <=> D-Glucosamine 6-phosphate + Acetate (R02059, EC 3.5.1.25). Catalysed by N-acetylglucosamine-6-phosphate deacetylase: SPAB_02860.
N-Acetyl-D-glucosamine => N-Acetyl-D-glucosamine 6-phosphate. Protein N(pi)-phospho-L-histidine + N-Acetyl-D-glucosamine <=> Protein histidine + N-Acetyl-D-glucosamine 6-phosphate (R05199, EC 2.7.1.193). Catalysed by sugar PTS system EIIA component: SPAB_00521; N-acetylglucosamine PTS system EIICBA or EIICB component: SPAB_02857.
Chitobiose => N-Acetyl-D-glucosamine. Chitobiose + H2O <=> 2 N-Acetyl-D-glucosamine (R00022, EC 3.2.1.52). Catalysed by beta-N-acetylhexosaminidase: SPAB_02313.
N-Acetylmuramic acid 6-phosphate <=> N-Acetyl-D-glucosamine 6-phosphate. (R)-Lactate + N-Acetyl-D-glucosamine 6-phosphate <=> N-Acetylmuramic acid 6-phosphate + H2O (R08555, EC 4.2.1.126). Catalysed by N-acetylmuramic acid 6-phosphate etherase: SPAB_00355.
N-Acetylmuramate => N-Acetylmuramic acid 6-phosphate. N-Acetylmuramate + Protein N(pi)-phospho-L-histidine <=> N-Acetylmuramic acid 6-phosphate + Protein histidine (R08559, EC 2.7.1.192). Catalysed by sugar PTS system EIIA component: SPAB_00521.
alpha-D-Glucose 6-phosphate <=> beta-D-Fructose 6-phosphate (R02740, EC 5.3.1.9). Catalysed by glucose-6-phosphate isomerase: SPAB_05200.
alpha-D-Glucose 6-phosphate <=> D-Fructose 6-phosphate (R13199, EC 5.3.1.9). Catalysed by glucose-6-phosphate isomerase: SPAB_05200.
D-Glucose 1-phosphate <=> ADP-glucose. ATP + D-Glucose 1-phosphate <=> Diphosphate + ADP-glucose (R00948, EC 2.7.7.27). Catalysed by glucose-1-phosphate adenylyltransferase: SPAB_04391.
D-Glucose 1-phosphate <=> CDP-glucose. CTP + D-Glucose 1-phosphate <=> Diphosphate + CDP-glucose (R00956, EC 2.7.7.33). Catalysed by glucose-1-phosphate cytidylyltransferase: SPAB_00938.
D-Glucose 1-phosphate => dTDP-glucose. dTTP + D-Glucose 1-phosphate <=> Diphosphate + dTDP-glucose (R02328, EC 2.7.7.24). Catalysed by glucose-1-phosphate thymidylyltransferase: SPAB_00935, SPAB_04868.
UDP-L-arabinose <=> UDP-L-arabinofuranose (R09009, EC 5.4.99.9). Catalysed by UDP-galactopyranose mutase: SPAB_02814.
D-Mannose => D-Mannose 6-phosphate. Protein N(pi)-phospho-L-histidine + D-Mannose <=> Protein histidine + D-Mannose 6-phosphate (R02630, EC 2.7.1.191). Catalysed by mannose PTS system EIIAB component: SPAB_01384; mannose PTS system EIIC component: SPAB_01383; mannose PTS system EIID component: SPAB_01382.
D-Fructose => D-Fructose 6-phosphate. ATP + D-Fructose <=> ADP + D-Fructose 6-phosphate (R00760, EC 2.7.1.4). Catalysed by fructokinase: SPAB_03197.
D-Glucose => alpha-D-Glucose 6-phosphate. Protein N(pi)-phospho-L-histidine + D-Glucose <=> Protein histidine + alpha-D-Glucose 6-phosphate (R02738, EC 2.7.1.199). Catalysed by sugar PTS system EIIA component: SPAB_00521; glucose PTS system EIICB or EIICBA component: SPAB_02319.

Modules complete in this genome:
UDP-Glc biosynthesis, Glc => UDP-Glc (M00549)
UDP-Gal biosynthesis, Gal => UDP-Gal (M00554)
UDP-GlcNAc biosynthesis, prokaryotes, Fru-6P => UDP-GlcNAc (M00909)
UDP-MurNAc biosynthesis, Fru-6P => UDP-MurNAc (M00995)
UDP-Galf biosynthesis, UDP-Glc => UDP-Galf (M01004)
GDP-Man biosynthesis, Fru-6P => GDP-Man (M01000)
